One subsystem of Path2Models BMID000000140377, a genome-scale metabolic model of Sulfurospirillum deleyianum (strain ATCC 51133 / DSM 6946 / 5175): 3 reactions and 3 genes.
The model assigns no subsystems; reactions are grouped by the KEGG pathway of their KEGG reaction, so a group may be only a fragment of its pathway. Arrows are two-way because the pipeline did not curate directions.

- H(+) + NADH(2-) + acetyl-CoA(4-) ⇌ CoA + acetaldehyde + NAD(+) in the intracellular. acetaldehyde:NAD+ oxidoreductase (CoA-acetylating) (EC 1.2.1.10), encoded by MetaCyc_GHVA_319_MONOMER.
- reduced ferredoxin + 2 H2O + benzoyl-CoA + 2 ATP ⇌ cyclohexa-1,5-diene-1-carbonyl-CoA(4-) + oxidized ferredoxin + 2 ADP + 2 phosphate in the intracellular. cyclohexa-1,5-diene-1-carbonyl-CoA:ferredoxin oxidoreductase (aromatizing, ATP-forming) (EC 1.3.7.8), encoded by MetaCyc_GHVA_2068_MONOMER.
- (3E)-2-oxohex-3-enedioate ⇌ (3E)-2-oxohex-3-enedioate in the intracellular. R03966 (EC 5.3.2.-, 5.3.2.6), encoded by Sdel_1135.

Genes: Sdel_1135, MetaCyc_GHVA_319_MONOMER, MetaCyc_GHVA_2068_MONOMER

Subsystem: Benzoate degradation